AGORA2 Enterococcus faecalis SF28073: Starch and sucrose metabolism
Organism: Enterococcus faecalis SF28073
10 reactions and 11 genes.

1. 1,4-beta-D-Glucan glucohydrolase (BGLA), EC 3.2.1.21
   cellobiose + Water => 2 D-glucose  (cytosol)
   Genes: UCM_RS05525 or UCM_RS05550 or UCM_RS06965 or UCM_RS19760
   MetaNetX MNXR6106

2. beta-glucosidase (methyl-alpha-D-glucoside) (MADGBG), EC 3.2.1.21
   Water + alpha-Methyl-D-glucoside <=> D-glucose + methanol  (cytosol)
   Genes: UCM_RS05525 or UCM_RS06965 or UCM_RS05550 or UCM_RS19760
   MetaNetX MNXR94312

3. beta-glucosidase (MBDGBG), EC 3.2.1.21
   Water + beta-Methylglucoside <=> D-glucose + methanol  (cytosol)
   Genes: UCM_RS05550 or UCM_RS06965 or UCM_RS19760 or UCM_RS05525
   MetaNetX MNXR94313

4. Maltose phosphorylase (MLTP4), EC 2.4.1.8
   Maltose + hydrogenphosphate <=> beta D-Glucose 1-phosphate + D-glucose  (cytosol)
   Genes: UCM_RS19440 and unknown gene
   MetaNetX MNXR93724

5. alpha,alpha-Trehalose:orthophosphate beta-D-glucosyltransferase (TREGLUDR2), EC 2.4.1.64
   hydrogenphosphate + Trehalose <=> beta D-Glucose 1-phosphate + D-glucose  (cytosol)
   Genes: UCM_RS19440 and unknown gene
   MetaNetX MNXR93767

6. beta-fructofuranosidase (FFSD), EC 3.2.1.26
   Water + Sucrose 6-phosphate => D-Fructose + D-Glucose 6-phosphate  (cytosol)
   MetaNetX MNXR82862

7. trehalose 6-phosphate:phosphate b-D-glucosyltransferase (TRE6PPGT), EC 2.4.1.216
   hydrogenphosphate + alpha,alpha-Trehalose 6-phosphate <=> D-Glucose 1-phosphate + D-Glucose 6-phosphate  (cytosol)
   Genes: UCM_RS14125
   MetaNetX MNXR70913

8. Alpha-Glucosidase (MALT), EC 3.2.1.20
   Water + Maltose => 2 D-glucose  (cytosol)
   Genes: UCM_RS06080 or UCM_RS07985
   KEGG R00028; MetaNetX MNXR101350

9. maltose-6-phosphate hydrolase (MALT6PH), EC 3.2.1.122
   Water + Maltose 6-phosphate => D-Glucose 6-phosphate + D-glucose  (cytosol)
   MetaNetX MNXR93691

10. maltose O-acetyltransferase (MALTATr), EC 2.3.1.79
   Acetyl-CoA + Maltose <=> Acetyl-maltose + Coenzyme A  (cytosol)
   Genes: UCM_RS04430 or UCM_RS13205 or UCM_RS04670
   MetaNetX MNXR3392